Transport, Endoplasmic Reticular in an organism or community that the file does not name
Subsystem of Skeletal Muscle ['T1(81436)'] (ACabbia/tissueModels-distance), a genome-scale metabolic model of an organism or community that the file does not name. It holds 64 reactions and 7 genes.
The model file names no subsystems; reactions are grouped by the subsystem or pathway that their identifiers have in BiGG, VMH, KEGG or MetaCyc, so a group may be only a fragment of its pathway.

- 5alpha-Dihydrotestosterone glucuronide [cytoplasm] ⇌ 5alpha-Dihydrotestosterone glucuronide [endoplasmic reticulum]. glucuronidated compound transport, no gene assigned.
- 17beta-hydroxy-5alpha-androstan-3-one [endoplasmic reticulum] ⇌ 17beta-hydroxy-5alpha-androstan-3-one [cytoplasm]. 5 alpha dihydrotesterone intracellular transport, no gene assigned.
- cholesta-5,7-dien-3beta-ol [endoplasmic reticulum] ⇌ cholesta-5,7-dien-3beta-ol [cytoplasm]. cholesterol precursor intracellular transport, no gene assigned.
- acetyl-CoA(4-) [cytoplasm] ⇌ acetyl-CoA(4-) [endoplasmic reticulum]. acetyl-coa transport, encoded by HGNC:95.
- androsterone 3-glucosiduronic acid [cytoplasm] ⇌ androsterone 3-glucosiduronic acid [endoplasmic reticulum]. glucuronidated compound transport (ER), no gene assigned.
- androsterone [endoplasmic reticulum] ⇌ androsterone [cytoplasm]. androsterone intracellular transport, no gene assigned.
- arachidonate [cytoplasm] ⇌ arachidonate [endoplasmic reticulum]. intracellular transport, no gene assigned.
- protein-linked asparagine residue (N-glycosylation site) [endoplasmic reticulum] ⇌ protein-linked asparagine residue (N-glycosylation site) [lysosome]. Asn-X-Ser/Thr transport (from ER to lysosome), no gene assigned.
- ADP(3-) [endoplasmic reticulum] + ATP(4-) [cytoplasm] ⇌ ADP(3-) [cytoplasm] + ATP(4-) [endoplasmic reticulum]. ADP/ATP transporter, endoplasmic reticulum (EC 2.7.4.6), no gene assigned.
- AMP(2-) [endoplasmic reticulum] + ATP(4-) [cytoplasm] ⇌ AMP(2-) [cytoplasm] + ATP(4-) [endoplasmic reticulum]. AMP/ATP transporter, endoplasmic reticulum, no gene assigned.
- N-acylsphingosine [cytoplasm] ⇌ N-acylsphingosine [endoplasmic reticulum]. ceramide transport protein, encoded by HGNC:2205.
- D-glucosyl-N-acylsphingosine [cytoplasm] ⇌ D-glucosyl-N-acylsphingosine [endoplasmic reticulum]. ceramide transport protein, encoded by HGNC:2205.
- CO2 [cytoplasm] ⇌ CO2 [endoplasmic reticulum]. CO2 endoplasmic reticular transport via diffusion, no gene assigned.
- coenzyme A(4-) [cytoplasm] ⇌ coenzyme A(4-) [endoplasmic reticulum]. COA transporter, endoplasmic reticulum, no gene assigned.
- diglyceride [endoplasmic reticulum] → diglyceride [cytoplasm]. diacylglycerol ER export, no gene assigned.
- 17beta-estradiol [endoplasmic reticulum] ⇌ 17beta-estradiol [cytoplasm]. estradiol intracellular transport, no gene assigned.
- Estrone cytosol [endoplasmic reticulum] ⇌ Estrone cytosol [cytoplasm]. estrone intracellular transport, no gene assigned.
- FADH2(2-) [cytoplasm] → FADH2(2-) [endoplasmic reticulum]. FADH2 transporter, endoplasmic reticulum, no gene assigned.
- FAD [endoplasmic reticulum] → FAD [cytoplasm]. FAD transporter, endoplasmic reticulum, no gene assigned.
- formate [cytoplasm] ⇌ formate [endoplasmic reticulum]. FOR transporter, endoplasmic reticulum, no gene assigned.
- D-glucopyranose 6-phosphate(2-) [cytoplasm] ⇌ D-glucopyranose 6-phosphate(2-) [endoplasmic reticulum]. glucose 6-phosphate endoplasmic reticular transport via diffusion, encoded by HGNC:4061.
- N-acetyl-D-glucosaminylphosphatidylinositol [cytoplasm] → N-acetyl-D-glucosaminylphosphatidylinositol [endoplasmic reticulum]. glucosaminyl-acylphosphatidylinositol ER flippase, no gene assigned.
- D-glucopyranose [cytoplasm] ⇌ D-glucopyranose [endoplasmic reticulum]. glucose transport, endoplasmic reticulum, no gene assigned.
- D-glucuronate [cytoplasm] → D-glucuronate [endoplasmic reticulum]. glucuronate endoplasmic reticular transport, no gene assigned.
- L-glutamate(1-) [cytoplasm] ⇌ L-glutamate(1-) [endoplasmic reticulum]. intracellular transport, no gene assigned.
- glutathionate(1-) [cytoplasm] ⇌ glutathionate(1-) [endoplasmic reticulum]. glutathione transport via diffusion, no gene assigned.
- L-gulonate [endoplasmic reticulum] → L-gulonate [cytoplasm]. L-gulonate endoplasmic reticular export, no gene assigned.
- H2O [cytoplasm] ⇌ H2O [endoplasmic reticulum]. H2O endoplasmic reticulum transport, no gene assigned.
- palmitate [endoplasmic reticulum] → palmitate [cytoplasm]. palmitate ER export, no gene assigned.
- H+ [cytoplasm] ⇌ H+ [endoplasmic reticulum]. H transporter, endoplasmic reticulum, no gene assigned.
- leukotriene A4(1-) [cytoplasm] ⇌ leukotriene A4(1-) [endoplasmic reticulum]. leukotriene intracellular transport, no gene assigned.
- leukotriene D4 [cytoplasm] ⇌ leukotriene D4 [endoplasmic reticulum]. leukotriene intracellular transport, no gene assigned.
- D-mannose [endoplasmic reticulum] → D-mannose [cytoplasm]. mannose efflux from endoplasmic reticulum, no gene assigned.
- NADPH(4-) [cytoplasm] → NADPH(4-) [endoplasmic reticulum]. NADPH transporter, endoplasmic reticulum, no gene assigned.
- NADP(3-) [endoplasmic reticulum] → NADP(3-) [cytoplasm]. NADP transporter, endoplasmic reticulum, no gene assigned.
- dioxygen [cytoplasm] ⇌ dioxygen [endoplasmic reticulum]. O2  transport, endoplasmic reticulum, no gene assigned.
- phosphatidylcholine [cytoplasm] ⇌ phosphatidylcholine [endoplasmic reticulum]. phosphatidylcholine scramblase, no gene assigned.
- phosphatidylethanolamine [cytoplasm] ⇌ phosphatidylethanolamine [endoplasmic reticulum]. phosphatidylethanolamine scramblase, no gene assigned.
- phosphate [endoplasmic reticulum] ⇌ phosphate [cytoplasm]. phosphate transport, endoplasmic reticulum, encoded by HGNC:4061.
- diphosphate(3-) [cytoplasm] ⇌ diphosphate(3-) [endoplasmic reticulum]. Diphosphate transporter, endoplasmic reticulum, no gene assigned.
- phosphate [endoplasmic reticulum] + diphosphate(3-) [cytoplasm] ⇌ phosphate [cytoplasm] + diphosphate(3-) [endoplasmic reticulum]. Utilized transport, no gene assigned.
- 1-O-all-trans-retinoyl-beta-glucuronic acid [cytoplasm] → 1-O-all-trans-retinoyl-beta-glucuronic acid [extracellular space]. retinoyl glucuronide efflux (13-cis), no gene assigned.
- testosterone 17-glucosiduronic acid [cytoplasm] ⇌ testosterone 17-glucosiduronic acid [endoplasmic reticulum]. glucuronidated compound transport, no gene assigned.
- testosterone [endoplasmic reticulum] ⇌ testosterone [cytoplasm]. testosterone intracellular transport, no gene assigned.
- 7alpha,12alpha-dihydroxycholest-4-en-3-one [cytoplasm] ⇌ 7alpha,12alpha-dihydroxycholest-4-en-3-one [endoplasmic reticulum]. lipid, flip-flop intracellular transport, no gene assigned.
- 7alpha,26-dihydroxycholesterol [endoplasmic reticulum] ⇌ 7alpha,26-dihydroxycholesterol [cytoplasm]. 27 trihydroxy cholesterol transport, no gene assigned.
- aldehydo-N-acetyl-D-mannosamine [endoplasmic reticulum] → aldehydo-N-acetyl-D-mannosamine [extracellular space]. Postulated transport reaction, no gene assigned.
- N-[(R)-pantothenoyl]-L-cysteinate [cytoplasm] ⇌ N-[(R)-pantothenoyl]-L-cysteinate [mitochondrion]. Postulated transport reaction, no gene assigned.
- 3alpha,7alpha-dihydroxy-5beta-cholestan-26-oic acid [cytoplasm] → 3alpha,7alpha-dihydroxy-5beta-cholestan-26-oic acid [endoplasmic reticulum]. Transport reaction, no gene assigned.
- 3alpha,7alpha,12alpha-trihydroxy-5beta-cholestan-26-oic acid [cytoplasm] → 3alpha,7alpha,12alpha-trihydroxy-5beta-cholestan-26-oic acid [endoplasmic reticulum]. Transport reaction, no gene assigned.
- linoleoyl-CoA [cytoplasm] ⇌ linoleoyl-CoA [endoplasmic reticulum]. Transport reaction, no gene assigned.
- taurolithocholic acid sulfate(2-) [cytoplasm] + ATP(4-) [cytoplasm] + H2O [cytoplasm] → taurolithocholic acid sulfate(2-) [extracellular space] + ADP(3-) [cytoplasm] + H+ [cytoplasm] + phosphate [cytoplasm]. ATP-binding Cassette (ABC) TCDB:3.A.1.208.8, encoded by HGNC:51.
- gamma-linolenoyl-CoA(4-) [cytoplasm] ⇌ gamma-linolenoyl-CoA(4-) [endoplasmic reticulum]. Utilized transport, no gene assigned.
- cholesterol [endoplasmic reticulum] ⇌ cholesterol [cytoplasm]. transport of cholesterol into the cytosol, no gene assigned.
- 2-trans,6-trans-farnesyl diphosphate(3-) [cytoplasm] ⇌ 2-trans,6-trans-farnesyl diphosphate(3-) [endoplasmic reticulum]. transport of Farnesyl diphosphate into the endoplasmic reticulum, no gene assigned.
- UDP-alpha-D-glucuronate(3-) [endoplasmic reticulum] + UMP(2-) [cytoplasm] ⇌ UDP-alpha-D-glucuronate(3-) [cytoplasm] + UMP(2-) [endoplasmic reticulum]. UDPGlcA endoplasmic reticulum transport via UMP antiport, encoded by HGNC:20800.
- UDP-D-glucose(2-) [cytoplasm] + UMP(2-) [endoplasmic reticulum] ⇌ UDP-D-glucose(2-) [endoplasmic reticulum] + UMP(2-) [cytoplasm]. UDP-Glc endoplasmic reticulum transport via CMP antiport, no gene assigned.
- UDP-N-acetyl-alpha-D-glucosamine(2-) [cytoplasm] + UMP(2-) [endoplasmic reticulum] → UDP-N-acetyl-alpha-D-glucosamine(2-) [endoplasmic reticulum] + UMP(2-) [cytoplasm]. Drug/Metabolite Transporter (DMT) TCDB:2.A.7.12.7, encoded by HGNC:11023.
- O-acetyl-L-carnitine [endoplasmic reticulum] + (R)-carnitine [cytoplasm] ⇌ O-acetyl-L-carnitine [cytoplasm] + (R)-carnitine [endoplasmic reticulum]. Mitochondrial Carrier (MC) TCDB:2.A.29.8.3, encoded by HGNC:1421.
- (R)-carnitine [cytoplasm] + O-palmitoyl-L-carnitine [endoplasmic reticulum] ⇌ (R)-carnitine [endoplasmic reticulum] + O-palmitoyl-L-carnitine [cytoplasm]. Facilitated diffusion, no gene assigned.
- (R)-carnitine [cytoplasm] + O-palmitoleoylcarnitine [endoplasmic reticulum] ⇌ (R)-carnitine [endoplasmic reticulum] + O-palmitoleoylcarnitine [cytoplasm]. Facilitated diffusion, no gene assigned.
- (R)-carnitine [cytoplasm] + O-linoelaidylcarnitine [endoplasmic reticulum] ⇌ (R)-carnitine [endoplasmic reticulum] + O-linoelaidylcarnitine [cytoplasm]. Facilitated diffusion, no gene assigned.
- (R)-carnitine [endoplasmic reticulum] + linoleate [cytoplasm] ⇌ (R)-carnitine [cytoplasm] + linoleate [endoplasmic reticulum]. Utilized transport, no gene assigned.
- (R)-carnitine [endoplasmic reticulum] + palmitoleate [cytoplasm] ⇌ (R)-carnitine [cytoplasm] + palmitoleate [endoplasmic reticulum]. Utilized transport, no gene assigned.

Genes: HGNC:95, HGNC:2205, HGNC:4061, HGNC:20800, HGNC:11023, HGNC:1421, HGNC:51